One subsystem of AGORA2 Campylobacter showae CSUNSWCD, a genome-scale metabolic model of Campylobacter showae CSUNSWCD, version 2.01: 15 reactions and 14 genes.

1. Enolase, EC 4.2.1.11
   D-Glycerate 2-phosphate ⇌ H2O + Phosphoenolpyruvate  (cytosol)
   Genes: 1244083.3.2357_3.peg
   Rhea 10167; KEGG R00658; MetaNetX MNXR97932

2. Pyruvate Kinase, EC 2.7.1.40
   ADP + H+ + Phosphoenolpyruvate → ATP + Pyruvate  (cytosol)
   Genes: 1244083.3.568_36.peg
   Rhea 18160; KEGG R00200; MetaNetX MNXR103371

3. Fructose-Bisphosphate Aldolase, EC 4.1.2.13
   D-Fructose 1,6-bisphosphate ⇌ Dihydroxyacetone phosphate + Glyceraldehyde 3-phosphate  (cytosol)
   Genes: 1244083.3.2262_5.peg
   Rhea 14732; KEGG R01068; MetaNetX MNXR99459

4. Triose-Phosphate Isomerase, EC 5.3.1.1
   Dihydroxyacetone phosphate ⇌ Glyceraldehyde 3-phosphate  (cytosol)
   Genes: 1244083.3.257_45.peg
   KEGG R01015; MetaNetX MNXR104918

5. Glyceraldehyde-3-Phosphate Dehydrogenase, EC 1.2.1.12, 1.2.1.59
   Glyceraldehyde 3-phosphate + NAD+ + phosphate ⇌ 3-Phospho-D-glyceroyl phosphate + H+ + NADH  (cytosol)
   Genes: 1244083.3.255_11.peg
   Rhea 10303; KEGG R01061; MetaNetX MNXR100040

6. Diphosphoglyceromutase, EC 5.4.2.4
   3-Phospho-D-glyceroyl phosphate ⇌ 2,3-bisphosphonato-D-glycerate(5-) + H+  (cytosol)
   Genes: g.25852.CDS.1135 or g.25852.CDS.1335
   MetaNetX MNXR97765

7. D-Glyceraldehyde-3-phosphate:NADP+ oxidoreductase(phosphorylating), EC 1.2.1.13, 1.2.1.59
   Glyceraldehyde 3-phosphate + NADP+ + phosphate ⇌ 3-Phospho-D-glyceroyl phosphate + H+ + NADPH  (cytosol)
   Genes: 1244083.3.1761_12.peg
   MetaNetX MNXR50925

8. Phosphoglycerate Kinase, EC 2.7.2.3
   3-Phospho-D-glycerate + ATP ⇌ 3-Phospho-D-glyceroyl phosphate + ADP  (cytosol)
   Genes: 1244083.3.256_30.peg
   Rhea 14804; KEGG R01512; MetaNetX MNXR102538

9. Fructose-Bisphosphatase, EC 3.1.3.11
   D-Fructose 1,6-bisphosphate + H2O → D-Fructose 6-phosphate + phosphate  (cytosol)
   Genes: 1244083.3.710_8.peg
   MetaNetX MNXR99465

10. beta-D-Glucose 6-phosphate ketol-isomerase, EC 5.3.1.9
   beta-D-glucose 6-phosphate ⇌ D-Fructose 6-phosphate  (cytosol)
   Genes: g.25852.CDS.88
   MetaNetX MNXR82946

11. Glucose-6-Phosphate Isomerase, EC 5.3.1.9
   D-Glucose 6-phosphate ⇌ D-Fructose 6-phosphate  (cytosol)
   Genes: 1244083.3.438_27.peg
   MetaNetX MNXR102535

12. pyruvate dehydrogenase (dihydrolipoamide dehydrogenase), EC 1.8.1.4
   dihydrolipoamide + NAD+ → H+ + lipoamide + NADH  (cytosol)
   Genes: g.25852.CDS.804
   MetaNetX MNXR55548

13. Phosphoglycerate Mutase, EC 5.4.2.1, 5.4.2.11, 5.4.2.12
   D-Glycerate 2-phosphate ⇌ 3-Phospho-D-glycerate  (cytosol)
   Genes: 1244083.3.186_34.peg
   Rhea 15904; KEGG R01518; MetaNetX MNXR102547

14. Phosphoglucomutase, EC 5.4.2.2, 5.4.2.5, 5.4.2.8
   D-Glucose 1-phosphate ⇌ D-Glucose 6-phosphate  (cytosol)
   Genes: g.25852.CDS.1335
   KEGG R08639; MetaNetX MNXR102548

15. alpha-D-Glucose 6-phosphate ketol-isomerase, EC 5.3.1.9
   D-Glucose 6-phosphate ⇌ beta-D-glucose 6-phosphate  (cytosol)
   Genes: g.25852.CDS.88
   MetaNetX MNXR69084

Genes: g.25852.CDS.1135, g.25852.CDS.1335, 1244083.3.2357_3.peg, 1244083.3.2262_5.peg, 1244083.3.710_8.peg, g.25852.CDS.88, 1244083.3.255_11.peg, 1244083.3.1761_12.peg, g.25852.CDS.804, 1244083.3.438_27.peg, 1244083.3.256_30.peg, 1244083.3.186_34.peg, 1244083.3.568_36.peg, 1244083.3.257_45.peg

Subsystem: Glycolysis/gluconeogenesis